One subsystem of Lactobacillus bifermentans DSM 20003 (Tjmoutinho/Lactobacillus), a genome-scale metabolic model of Loigolactobacillus bifermentans DSM 20003: 3 reactions and 8 genes.
The model file names no subsystems; reactions are grouped by the subsystem or pathway that their identifiers have in BiGG, VMH, KEGG or MetaCyc, so a group may be only a fragment of its pathway.

- NAD + 4-Hydroxy-5-phenyltetrahydro-1,3-oxazin-2-one <-> NADH + H+ + 5-Phenyl-1,3-oxazinane-2,4-dione in the cytosol. 4-hydroxy-5-phenyltetrahydro-1,3-oxazin-2-one:NAD+ oxidoreductase (EC 1.1.1.1), encoded by 1423726_._3_._peg_._1083 or 1423726_._3_._peg_._1132 or 1423726_._3_._peg_._1268 or 1423726_._3_._peg_._1977 or 1423726_._3_._peg_._2271 or 1423726_._3_._peg_._2561 or 1423726_._3_._peg_._3009 or 1423726_._3_._peg_._3155.
- NADH + H+ + Aldophosphamide <-> NAD + Alcophosphamide in the cytosol. alcophosphamide:NAD+ oxidoreductase (EC 1.1.1.1), encoded by 1423726_._3_._peg_._1083 or 1423726_._3_._peg_._1132 or 1423726_._3_._peg_._1268 or 1423726_._3_._peg_._1977 or 1423726_._3_._peg_._2271 or 1423726_._3_._peg_._2561 or 1423726_._3_._peg_._3009 or 1423726_._3_._peg_._3155.
- NAD + 2-Phenyl-1,3-propanediol monocarbamate <-> NADH + H+ + 3-Carbamoyl-2-phenylpropionaldehyde in the cytosol. 2-phenyl-1,3-propanediol monocarbamate:NAD+ oxidoreductase (EC 1.1.1.1), encoded by 1423726_._3_._peg_._1083 or 1423726_._3_._peg_._1132 or 1423726_._3_._peg_._1268 or 1423726_._3_._peg_._1977 or 1423726_._3_._peg_._2271 or 1423726_._3_._peg_._2561 or 1423726_._3_._peg_._3009 or 1423726_._3_._peg_._3155.

Genes: 1423726_._3_._peg_._1083, 1423726_._3_._peg_._1132, 1423726_._3_._peg_._1268, 1423726_._3_._peg_._1977, 1423726_._3_._peg_._2271, 1423726_._3_._peg_._2561, 1423726_._3_._peg_._3009, 1423726_._3_._peg_._3155

Subsystem: Drug metabolism - cytochrome P450